# Cardiolipin Biosynthesis CL(20:5(5Z,8Z,11Z,14Z,17Z)/18:4(6Z,9Z,12Z,15Z)/14:0/20:4(5Z,8Z,11Z,14Z)) (SMP0707840)

Organism: Rattus norvegicus
Category: Metabolite Pathway / Metabolic

## Summary
Cardiolipin (CL) is an important component of the inner mitochondrial membrane where it constitutes about 20% of the total lipid composition. It is essential for the optimal function of numerous enzymes that are involved in mitochondrial energy metabolism (Wikipedia). Cardiolipin biosynthesis occurs mainly in the mitochondria, but there also exists an alternative synthesis route for CDP-diacylglycerol that takes place in the endoplasmic reticulum. This second route may supplement this pathway. All membrane-localized enzymes are coloured dark green in the image. First, dihydroxyacetone phosphate (or glycerone phosphate) from glycolysis is used by the cytosolic enzyme glycerol-3-phosphate dehydrogenase [NAD(+)] to synthesize sn-glycerol 3-phosphate. Second, the mitochondrial outer membrane enzyme glycerol-3-phosphate acyltransferase esterifies an acyl-group to the sn-1 position of sn-glycerol 3-phosphate to form 1-acyl-sn-glycerol 3-phosphate (lysophosphatidic acid or LPA). Third, the enzyme 1-acyl-sn-glycerol-3-phosphate acyltransferase converts LPA into phosphatidic acid (PA or 1,2-diacyl-sn-glycerol 3-phosphate) by esterifying an acyl-group to the sn-2 position of the glycerol backbone. PA is then transferred to the inner mitochondrial membrane to continue cardiolipin synthesis. Fourth, magnesium-dependent phosphatidate cytidylyltransferase catalyzes the conversion of PA into CDP-diacylglycerol. Fifth, CDP-diacylglycerol--glycerol-3-phosphate 3-phosphatidyltransferase synthesizes phosphatidylglycerophosphate (PGP). Sixth, phosphatidylglycerophosphatase and protein-tyrosine phosphatase dephosphorylates PGP to form phosphatidylglycerol (PG). Last, cardiolipin synthase catalyzes the synthesis of cardiolipin by transferring a phosphatidyl group from a second CDP-diacylglycerol to PG. It requires a divalent metal cation cofactor.

## References
PMID 15057822, PMID 22673903, PMID 15489334, PMID 15632090